One subsystem of AGORA2 Staphylococcus aureus M0029, a genome-scale metabolic model of Staphylococcus aureus M0029, version 2.01: 5 reactions and 3 genes.

1. beta-fructofuranosidase, EC 3.2.1.26
   H2O + Sucrose 6-phosphate → D-Fructose + D-Glucose 6-phosphate  (cytosol)

2. Alpha-Glucosidase, EC 3.2.1.20
   H2O + Maltose → 2 D-glucose  (cytosol)
   Genes: SWE_RS08905

3. maltose-6-phosphate hydrolase, EC 3.2.1.122
   H2O + Maltose 6-phosphate → D-Glucose 6-phosphate + D-glucose  (cytosol)

4. maltose O-acetyltransferase, EC 2.3.1.79
   Acetyl-CoA + Maltose ⇌ Acetyl-maltose + CoA  (cytosol)
   Genes: SWE_RS14440

5. trehalose-6-phosphate hydrolase, EC 3.2.1.93
   H2O + alpha,alpha-Trehalose 6-phosphate → D-Glucose 6-phosphate + D-glucose  (cytosol)
   Genes: SWE_RS17375

Genes: SWE_RS08905, SWE_RS14440, SWE_RS17375

Subsystem: Starch and sucrose metabolism